Ubiquinone and other terpenoid-quinone biosynthesis in Salmonella enterica subsp enterica serovar Enteritidis str CDC 2010K 1795
Subsystem of AGORA2 Salmonella enterica subsp enterica serovar Enteritidis str CDC 2010K 1795, a genome-scale metabolic model of Salmonella enterica subsp enterica serovar Enteritidis str CDC 2010K 1795, version 2.01. It holds 24 reactions and 18 genes.

reaction | equation | compartment | EC | gene rule | PMID
oxidoreductase | 2-Octaprenyl-3-methyl-6-methoxy-1,4-benzoquinone + NADPH + O2 → H2O + NADP+ + 2-Octaprenyl-3-methyl-5-hydroxy-6-methoxy-1,4-benzoquinone | cytosol | 1.14.13.- | 886720.3.1267_16.peg | -
3-demethylubiquinone-9 3-o-methyltransferase | S-Adenosyl-L-methionine + 2-Octaprenyl-3-methyl-5-hydroxy-6-methoxy-1,4-benzoquinone ⇌ S-Adenosyl-L-homocysteine + Ubiquinone-8 | cytosol | 2.1.1.64 | 886720.3.3226_11.peg or 886720.3.3226_11.peg or 886720.3.592_11.peg or 886720.3.592_11.peg | -
S-adenosylmethione:2-demthylmenaquinone methyltransferase (menaquinone 8) | 2-Demethylmenaquinone 8 + S-Adenosyl-L-methionine ⇌ S-Adenosyl-L-homocysteine + H+ + Menaquinone 8 | cytosol | - | 886720.3.2737.peg | -
S-adenosylmethione:2-demthylmenaquinole methyltransferase (menaquinone 8) | 2-Demethylmenaquinol 8 + S-Adenosyl-L-methionine → S-Adenosyl-L-homocysteine + H+ + Menaquinol 8 | cytosol | 2.1.1.163 | - | -
Chorismate pyruvate lyase | chorismate → 4-hydroxybenzoate + Pyruvate | cytosol | 4.1.3.40 | 886720.3.2901_1.peg | -
Hydroxybenzoate octaprenyltransferase | 4-hydroxybenzoate + all-trans-Octaprenyl diphosphate → 3-Octaprenyl-4-hydroxybenzoate + Diphosphate | cytosol | 2.5.1.39 | 886720.3.2902_4.peg | -
Octaprenyl-hydroxybenzoate decarboxylase | 3-Octaprenyl-4-hydroxybenzoate + H+ → 2-Octaprenylphenol + CO2 | cytosol | 4.1.1.- | 886720.3.2745_6.peg | -
R04987 | 2-Octaprenylphenol + H+ + NADPH + O2 → 2-Octaprenyl-6-hydroxyphenol + H2O + NADP+ | cytosol | 1.14.13.- | 886720.3.2322.peg | -
2-octaprenyl-6-hydroxyphenol methylase | 2-Octaprenyl-6-hydroxyphenol + S-Adenosyl-L-methionine → 2-Octaprenyl-6-methoxyphenol + S-Adenosyl-L-homocysteine + H+ | cytosol | 2.1.1.222, 2.1.1.64 | 886720.3.3226_11.peg or 886720.3.3226_11.peg or 886720.3.592_11.peg or 886720.3.592_11.peg | -
2-octaprenyl-6-methoxyphenol hydroxylase | 2-Octaprenyl-6-methoxyphenol + O2 → 2-Octaprenyl-6-methoxy-1,4-benzoquinone + H2O | cytosol | 1.14.13.- | 886720.3.2323.peg | -
2-octaprenyl-6-methoxyphenol hydroxylase (anaerobic) | 2-Octaprenyl-6-methoxyphenol + 2 ATP + 3 H2O + NAD+ → 2-Octaprenyl-6-methoxy-1,4-benzoquinol + 2 ADP + 3 H+ + NADH + 2 phosphate | cytosol | 1.14.13.- | - | -
2-Octaprenyl-6-methoxy-benzoquinol methylase | 2-Octaprenyl-6-methoxy-1,4-benzoquinol + S-Adenosyl-L-methionine → 2-Octaprenyl-3-methyl-6-methoxy- 1,4-benzoquinol + S-Adenosyl-L-homocysteine + H+ | cytosol | 2.1.1.201 | - | -
2-Octaprenyl-3-methyl-6-methoxy-1,4-benzoquinol hydroxylase (anaerobic) | 2-Octaprenyl-3-methyl-6-methoxy- 1,4-benzoquinol + 2 ATP + 3 H2O + NAD+ → 2-Octaprenyl-3-methyl-5-hydroxy-6-methoxy-1,4-benzoquinol + 2 ADP + 3 H+ + NADH + 2 phosphate | cytosol | 1.14.13.- | - | -
3-Dimethylubiquinonol 3-methyltransferase | 2-Octaprenyl-3-methyl-5-hydroxy-6-methoxy-1,4-benzoquinol + S-Adenosyl-L-methionine → S-Adenosyl-L-homocysteine + H+ + Ubiquinol-8 | cytosol | 2.1.1.64 | - | -
2-Octaprenylphenol hydroxylase (anaerobic) | 2-Octaprenylphenol + 2 ATP + 3 H2O + NAD+ → 2-Octaprenyl-6-hydroxyphenol + 2 ADP + 3 H+ + NADH + 2 phosphate | cytosol | - | - | -
isochorismate synthase | chorismate ⇌ Isochorismate | cytosol | 5.4.99.6 | 886720.3.557.peg | -
2-succinyl-5-enolpyruvyl-6-hydroxy-3-cyclohexene-1-carboxylic-acid synthase | 2-Oxoglutarate + H+ + Isochorismate → 2-Succinyl-5-enolpyruvyl-6-hydroxy-3-cyclohexene-1-carboxylate + CO2 | cytosol | 2.2.1.9 | 886720.3.558.peg | -
2-succinyl-6-hydroxy-2,4-cyclohexadiene-1-carboxylate synthase | 2-Succinyl-5-enolpyruvyl-6-hydroxy-3-cyclohexene-1-carboxylate → 2-Succinyl-6-hydroxy-2,4-cyclohexadiene-1-carboxylate + Pyruvate | cytosol | 4.2.99.20 | 886720.3.559.peg | -
O-succinylbenzoate-CoA synthase | 2-Succinyl-6-hydroxy-2,4-cyclohexadiene-1-carboxylate → H2O + o-Succinylbenzoate | cytosol | 4.2.1.- | 886720.3.561.peg | -
o-succinylbenzoate-CoA ligase | ATP + CoA + o-Succinylbenzoate → AMP + Diphosphate + O-Succinylbenzoyl-CoA | cytosol | 6.2.1.26 | 886720.3.562.peg | -
1,4-dihydroxy-2-naphthoyl-CoA synthase | H+ + O-Succinylbenzoyl-CoA → 1,4-Dihydroxy-2-naphthoyl-CoA + H2O | cytosol | - | SEEE1795_RS26650 | -
1,4-dihydroxy-2-naphthoyl-CoA hydrolase | 1,4-Dihydroxy-2-naphthoyl-CoA + H2O → CoA + 1,4-Dihydroxy-2-naphthoate + H+ | cytosol | - | 886720.3.1176.peg | -
1,4-dihydroxy-2-naphthoate octaprenyltransferase | 1,4-Dihydroxy-2-naphthoate + all-trans-Octaprenyl diphosphate → 2-Demethylmenaquinone 8 + CO2 + H+ + Diphosphate | cytosol | - | 886720.3.3971.peg | -
naphthoate synthase | O-Succinylbenzoyl-CoA → CoA + 1,4-Dihydroxy-2-naphthoate | cytosol | 4.1.3.36 | 886720.3.560.peg | -

Genes: 886720.3.1267_16.peg, 886720.3.2323.peg, 886720.3.2737.peg, 886720.3.2901_1.peg, 886720.3.3971.peg, SEEE1795_RS26650, 886720.3.3226_11.peg, 886720.3.592_11.peg, 886720.3.2902_4.peg, 886720.3.557.peg, 886720.3.1176.peg, 886720.3.2322.peg, 886720.3.560.peg, 886720.3.2745_6.peg, 886720.3.558.peg, 886720.3.559.peg, 886720.3.562.peg, 886720.3.561.peg